Phosphatidylethanolamine Biosynthesis PE(15:0/20:0) (SMP0071351, PW072367)

Organism: Mus musculus
Category: Metabolic
Propagated by homology from PW015998

Description:
Phosphatidylethanolamines (PE) are a class of phospholipids that incorporate a phosphoric acid headgroup into a diacylglycerol backbone. They are the second most abundant phospholipid in eukaryotic cell membranes, and contrary to phosphatidylcholine, it is concentrated with phosphatidylserine in the cell membrane's inner leaflet. In the visualization, all enzymes that are dark green in colour are membrane-localized. The first pathway synthesizes phosphatidylethanolamine from ethanolamine via the Kennedy pathway. First, the cytosol-localized enzyme choline/ethanolamine kinase catalyzes the conversion of choline into phosphocholine. Second, choline-phosphate cytidylyltransferase, localized to the endoplasmic reticulum membrane, catalyzes the conversion of phosphocholine to CDP-choline. Last, choline/ethanolaminephosphotransferase catalyzes phosphatidylcholine biosynthesis from CDP-choline. It requires either magnesium or manganese ions as cofactors. Phosphatidylethanolamine is also synthesized from phosphatidylserine at the mitochondrial inner membrane by phosphatidylserine decarboxylase. Phosphatidylserine, itself, is synthesized using a base-exchange reaction with phosphatidylcholine. This reaction is catalyzed by phosphatidylserine synthase which is located in the endoplasmic reticulum membrane.

Steps:
1. PC(15:0/20:0) + L-Serine => Choline + PS(15:0/20:0); enzyme: Phosphatidylserine synthase 1 (Ptdss1); EC 2.7.8.-
2. Transport: PS(15:0/20:0) [Endoplasmic Reticulum Membrane] => PS(15:0/20:0) [Mitochondrial Inner Membrane]
3. PS(15:0/20:0) => PE(15:0/20:0) + Carbon dioxide; enzyme: Phosphatidylserine decarboxylase proenzyme, mitochondrial (Pisd)
4. Transport: PE(15:0/20:0) [Endoplasmic Reticulum Membrane] => PE(15:0/20:0) [Mitochondrial Inner Membrane]
5. Ethanolamine + Adenosine triphosphate => Adenosine diphosphate + Hydrogen Ion + O-Phosphoethanolamine; enzyme: Choline kinase alpha (Chka); EC 2.7.1.82
6. Cytidine triphosphate + O-Phosphoethanolamine => CDP-Ethanolamine + Pyrophosphate; enzyme: Ethanolamine-phosphate cytidylyltransferase (Pcyt2); EC 2.7.7.14
7. CDP-Ethanolamine + DG(15:0/20:0/0:0) => Cytidine monophosphate + PE(15:0/20:0); enzyme: Choline/ethanolaminephosphotransferase 1 (Cept1)

Linked pathways:
Phosphatidylcholine Biosynthesis via PC(15:0/20:0)

Proteins:
Phosphatidylserine synthase 1 (Ptdss1, Q99LH2); Ethanolamine-phosphate cytidylyltransferase (Pcyt2, Q922E4); Choline kinase alpha (Chka, O54804); Choline/ethanolaminephosphotransferase 1 (Cept1, Q8BGS7); Phosphatidylserine decarboxylase proenzyme, mitochondrial (Pisd, Q8BSF4)

Metabolites:
Adenosine diphosphate; Adenosine triphosphate; CDP-Ethanolamine; Carbon dioxide; Choline; Cytidine monophosphate; Cytidine triphosphate; DG(15:0/20:0/0:0); Ethanolamine; Hydrogen Ion; L-Serine; O-Phosphoethanolamine; PC(15:0/20:0); PE(15:0/20:0); PS(15:0/20:0); Pyrophosphate